SynechocystisPCC6803 (Computational-Biology-Aachen/synechocystis-photosynthesis-2024): Reactions with no subsystem (part 1 of 3)
Organism: Synechocystis sp. PCC 6803
653 reactions and 549 genes.

1. R105
   5-Aminolevulinate_cyt <-> (S)-4-Amino-5-oxopentanoate_cyt  (cytosol)
   Genes: sll0017

2. R106
   2 5-Aminolevulinate_cyt -> 2 H2O_cyt + Porphobilinogen_cyt  (cytosol)
   Genes: sll1994

3. R4
   Phosphoenolpyruvate_cyt + H2O_cyt + D-Erythrose 4-phosphate_cyt -> Orthophosphate_cyt + 2-Dehydro-3-deoxy-D-arabino-heptonate 7-phosphate_cyt  (cytosol)
   Genes: sll0934

4. R9
   Phosphoenolpyruvate_cyt + Shikimate 3-phosphate_cyt <-> Orthophosphate_cyt + 5-O-(1-Carboxyvinyl)-3-phosphoshikimate_cyt  (cytosol)
   Genes: slr0444

5. R43
   Orthophosphate_cyt + N-Acetyl-L-glutamate 5-semialdehyde_cyt + NADP+_cyt <-> NADPH_cyt + N-Acetyl-L-glutamate 5-phosphate_cyt + H+_cyt  (cytosol)
   Genes: sll0080

6. R7
   Shikimate_cyt + NADP+_cyt <-> NADPH_cyt + H+_cyt + 3-Dehydroshikimate_cyt  (cytosol)
   Genes: slr1559

7. R28
   H2O_cyt + L-Glutamate_cyt + NADP+_cyt <-> NADPH_cyt + H+_cyt + NH3_cyt + 2-Oxoglutarate_cyt  (cytosol)
   Genes: slr0710

8. R30
   NADPH_cyt + H+_cyt + L-Glutamyl 5-phosphate_cyt -> Orthophosphate_cyt + L-Glutamate 5-semialdehyde_cyt + NADP+_cyt  (cytosol)
   Genes: sll0461

9. R60
   trans-4-Hydroxy-L-proline_cyt + NADP+_cyt -> NADPH_cyt + H+_cyt + L-1-Pyrroline-3-hydroxy-5-carboxylate_cyt  (cytosol)
   Genes: slr0661

10. R31
   NADPH_cyt + H+_cyt + L-Glutamyl 5-phosphate_cyt -> Orthophosphate_cyt + L-Glutamate 5-semialdehyde_cyt + NADP+_cyt  (cytosol)
   Genes: sll0373

11. R87
   0.002 di-trans,poly-cis-Undecaprenyl diphosphate_cyt + 0.008 Cobamide coenzyme_cyt + 0.008 Glutathione_cyt + 0.003 Succinyl-CoA_cyt + 0.008 Riboflavin_cyt + 0.002 NADH_cyt + 0.008 FAD_cyt + 0.008 S-Adenosyl-L-methionine_cyt + 1.147 Putrescine_cyt + 0.008 Heme_cyt + 0.008 Heme O_cyt + 0.01 Acetyl-CoA_cyt + 0.008 Pyridoxal phosphate_cyt + 0.008 5,10-Methenyltetrahydrofolate_cyt + 0.008 Chorismate_cyt + 0.233 Spermidine_cyt + 0.012 NADPH_cyt + 0.001 Malonyl-CoA_cyt + 0.008 Heme A_cyt + 0.008 Thiamin diphosphate_cyt + 0.062 NAD+_cyt + 0.004 NADP+_cyt + 0.006 CoA_cyt + 0.008 Tetrahydrofolate_cyt + 0.008 5-Methyltetrahydrofolate_cyt + 0.008 10-Formyltetrahydrofolate_cyt -> Soluble pool component of biomass_cyt  (cytosol)
   Genes: BioPool

12. R90
   0.17 RNA component of biomass_cyt [cytosol] + 53.35 H2O_cyt [cytosol] + 0.0244 Pigment component of biomass_cyt [cytosol] + 53.35 ATP_cyt [cytosol] + 0.21031 Glycogen_cyt [cytosol] + 0.01 inorganic Ion component of biomass_cyt [cytosol] + 0.51 Protein component of biomass_cyt [cytosol] + 0.031 DNA component of biomass_cyt [cytosol] + 0.059 Cell wall component of biomass_cyt [cytosol] + 0.12 Lipid component of biomass_cyt [cytosol] + 0.029 Soluble pool component of biomass_cyt [cytosol] -> 53.35 Orthophosphate_cyt [cytosol] + 53.35 ADP_cyt [cytosol] + Biomass ext b [extracellular space]
   Genes: Biomass

13. R48
   NH3_cyt + CO2_cyt + ATP_cyt <-> Carbamoyl phosphate_cyt + ADP_cyt  (cytosol)
   Genes: sll0573

14. R128
   2 Orthophosphate_cyt + 2 ADP_cyt + Oxidized ferredoxin_cyt + Protochlorophyllide_cyt -> Chlorophyllide_cyt + 2 ATP_cyt + Reduced ferredoxin_cyt  (cytosol)
   Genes: (slr0749) and (slr0750) and (slr0772)

15. R8
   Shikimate_cyt + ATP_cyt -> ADP_cyt + Shikimate 3-phosphate_cyt  (cytosol)
   Genes: sll1669

16. R153
   Diphosphate_cyt + ATP_cyt <-> ADP_cyt + Triphosphate_cyt  (cytosol)
   Genes: sll0290

17. R154
   Orthophosphate_cyt + ATP_cyt <-> ADP_cyt + Diphosphate_cyt  (cytosol)
   Genes: sll0290

18. R233
   ATP_cyt + 3-Phospho-D-glycerate_cyt <-> 3-Phospho-D-glyceroyl phosphate_cyt + ADP_cyt  (cytosol)
   Genes: slr0394

19. R240
   D-Fructose_cyt + ATP_cyt <-> ADP_cyt + D-Fructose 6-phosphate_cyt  (cytosol)
   Genes: slr1448

20. R494
   Phosphoenolpyruvate_cyt + ADP_cyt -> ATP_cyt + Pyruvate_cyt  (cytosol)
   Genes: sll0587

21. R25
   NH3_cyt + L-Glutamate_cyt + ATP_cyt -> Orthophosphate_cyt + ADP_cyt + L-Glutamine_cyt  (cytosol)
   Genes: slr0288

22. R495
   Phosphoenolpyruvate_cyt + ADP_cyt -> ATP_cyt + Pyruvate_cyt  (cytosol)
   Genes: sll1275

23. R26
   NH3_cyt + L-Glutamate_cyt + ATP_cyt -> Orthophosphate_cyt + ADP_cyt + L-Glutamine_cyt  (cytosol)
   Genes: slr1756

24. R511
   CoA_cyt + ATP_cyt + Succinate_cyt <-> Orthophosphate_cyt + ADP_cyt + Succinyl-CoA_cyt  (cytosol)
   Genes: (sll1023) and (sll1557)

25. R519
   ATP_cyt + Acetate_cyt <-> Acetyl phosphate_cyt + ADP_cyt  (cytosol)
   Genes: sll1299

26. R541
   L-Aspartate_cyt + 1-(5-Phospho-D-ribosyl)-5-amino-4-imidazolecarboxylate_cyt + ATP_cyt <-> Orthophosphate_cyt + ADP_cyt + 1-(5'-Phosphoribosyl)-5-amino-4-(N-succinocarboxamide)-imidazole_cyt  (cytosol)
   Genes: slr1226

27. R547
   ADP_cyt + Thioredoxin_cyt -> Thioredoxin disulfide_cyt + H2O_cyt + dADP_cyt  (cytosol)
   Genes: (slr0591) and (slr1164)

28. R6
   3-Dehydroquinate_cyt <-> H2O_cyt + 3-Dehydroshikimate_cyt  (cytosol)
   Genes: sll1112

29. R18
   L-Serine_cyt + Indole_cyt <-> H2O_cyt + L-Tryptophan_cyt  (cytosol)
   Genes: (slr0543) and (slr0966)

30. R27
   H2O_cyt + L-Glutamine_cyt -> NH3_cyt + L-Glutamate_cyt  (cytosol)
   Genes: slr2079

31. R12
   Chorismate_cyt + NH3_cyt -> H2O_cyt + Pyruvate_cyt + Anthranilate_cyt  (cytosol)
   Genes: (slr0055) and (slr0738)

32. R32
   H2O_cyt + NAD+_cyt + L-Glutamate 5-semialdehyde_cyt -> H+_cyt + L-Glutamate_cyt + NADH_cyt  (cytosol)
   Genes: sll1561

33. R24
   H+_cyt + 2-Oxoglutarate_cyt + NADH_cyt + L-Glutamine_cyt -> 2 L-Glutamate_cyt + NAD+_cyt  (cytosol)
   Genes: (sll1027) and (sll1502)

34. R21
   Prephenate_cyt + NAD+_cyt -> H+_cyt + CO2_cyt + NADH_cyt + 3-(4-Hydroxyphenyl)pyruvate_cyt  (cytosol)
   Genes: slr2081

35. R99
   beta-Carotene_cyt + H+_cyt + NADH_cyt + Oxygen_cyt -> H2O_cyt + beta-Cryptoxanthin_cyt + NAD+_cyt  (cytosol)
   Genes: sll1468

36. R33
   (S)-1-Pyrroline-5-carboxylate_cyt + 2 H2O_cyt + NAD+_cyt -> H+_cyt + L-Glutamate_cyt + NADH_cyt  (cytosol)
   Genes: sll1561

37. R100
   H+_cyt + NADH_cyt + beta-Cryptoxanthin_cyt + Oxygen_cyt -> H2O_cyt + Zeaxanthin_cyt + NAD+_cyt  (cytosol)
   Genes: sll1468

38. R39
   N-Acetylornithine_cyt + H2O_cyt <-> L-Ornithine_cyt + Acetate_cyt  (cytosol)
   Genes: slr1653

39. R40
   N-Acetylornithine_cyt + H2O_cyt <-> L-Ornithine_cyt + Acetate_cyt  (cytosol)
   Genes: sll0100

40. R499
   CoA_cyt + ATP_cyt + Acetate_cyt -> Diphosphate_cyt + AMP_cyt + Acetyl-CoA_cyt  (cytosol)
   Genes: sll0542

41. R152
   H2O_cyt + Diphosphate_cyt -> 2 Orthophosphate_cyt  (cytosol)
   Genes: slr1622

42. R44
   Carbamoyl phosphate_cyt + L-Ornithine_cyt <-> Orthophosphate_cyt + L-Citrulline_cyt  (cytosol)
   Genes: sll0902

43. R88
   0.454 Calcium_cyt + 0.303 Molybdate_cyt + 0.682 Fe3+_cyt + 17.04 Potassium_cyt + 0.303 Zinc_cyt + 0.303 Copper_cyt + 0.379 Sodium_cyt + 0.303 Manganese_cyt + 0.379 Orthophosphate_cyt + 0.682 Fe2+_cyt + 0.757 Magnesium_cyt + 0.303 Cobalt ion_cyt + 1.136 NH4+_cyt + 0.379 Sulfate_cyt -> inorganic Ion component of biomass_cyt  (cytosol)
   Genes: BioIons

44. R232
   Orthophosphate_cyt + D-Glyceraldehyde 3-phosphate_cyt + NAD+_cyt -> 3-Phospho-D-glyceroyl phosphate_cyt + H+_cyt + NADH_cyt  (cytosol)
   Genes: slr0884

45. R101
   H+_cyt + Echinenone_cyt + NADH_cyt + Oxygen_cyt -> H2O_cyt + 3-Hydroxyechinenone_cyt + NAD+_cyt  (cytosol)
   Genes: sll1468

46. R41
   (S)-1-Pyrroline-5-carboxylate_cyt + H2O_cyt <-> L-Glutamate 5-semialdehyde_cyt  (cytosol)
   Genes: none (spontaneous)

47. R53
   L-Ornithine_cyt + 2-Oxoglutarate_cyt <-> L-Glutamate_cyt + L-Glutamate 5-semialdehyde_cyt  (cytosol)
   Genes: slr1022

48. R1
   2-Oxoglutarate_cyt + L-Phenylalanine_cyt <-> Phenylpyruvate_cyt + L-Glutamate_cyt  (cytosol)
   Genes: sll1958

49. R2
   2-Oxoglutarate_cyt + L-Phenylalanine_cyt <-> Phenylpyruvate_cyt + L-Glutamate_cyt  (cytosol)
   Genes: sll0402

50. R3
   2-Oxoglutarate_cyt + L-Tyrosine_cyt <-> L-Glutamate_cyt + 3-(4-Hydroxyphenyl)pyruvate_cyt  (cytosol)
   Genes: sll0402

51. R22
   N-Acetylornithine_cyt + 2-Oxoglutarate_cyt <-> N-Acetyl-L-glutamate 5-semialdehyde_cyt + L-Glutamate_cyt  (cytosol)
   Genes: sll0938

52. R23
   N-Acetylornithine_cyt + 2-Oxoglutarate_cyt <-> N-Acetyl-L-glutamate 5-semialdehyde_cyt + L-Glutamate_cyt  (cytosol)
   Genes: slr1022

53. R29
   L-Glutamate_cyt + ATP_cyt -> ADP_cyt + L-Glutamyl 5-phosphate_cyt  (cytosol)
   Genes: slr2035

54. R553
   ATP_cyt + GDP_cyt <-> ADP_cyt + GTP_cyt  (cytosol)
   Genes: sll1852

55. R554
   ATP_cyt + dADP_cyt <-> dATP_cyt + ADP_cyt  (cytosol)
   Genes: sll1852

56. R555
   dGDP_cyt + ATP_cyt <-> dGTP_cyt + ADP_cyt  (cytosol)
   Genes: sll1852

57. R561
   GMP_cyt + ATP_cyt <-> ADP_cyt + GDP_cyt  (cytosol)
   Genes: slr1123

58. R563
   AMP_cyt + ATP_cyt <-> 2 ADP_cyt  (cytosol)
   Genes: sll1815

59. R564
   AMP_cyt + ATP_cyt <-> 2 ADP_cyt  (cytosol)
   Genes: sll1059

60. R565
   ATP_cyt + dAMP_cyt <-> ADP_cyt + dADP_cyt  (cytosol)
   Genes: sll1815

61. R566
   ATP_cyt + dAMP_cyt <-> ADP_cyt + dADP_cyt  (cytosol)
   Genes: sll1059

62. R568
   ATP_cyt + dCDP_cyt <-> ADP_cyt + dCTP_cyt  (cytosol)
   Genes: sll1852

63. R569
   ATP_cyt + dUDP_cyt <-> ADP_cyt + dUTP_cyt  (cytosol)
   Genes: sll1852

64. R577
   CMP_cyt + ATP_cyt <-> ADP_cyt + CDP_cyt  (cytosol)
   Genes: sll1249

65. R578
   ATP_cyt + UMP_cyt <-> UDP_cyt + ADP_cyt  (cytosol)
   Genes: sll1249

66. R579
   ATP_cyt + UMP_cyt <-> UDP_cyt + ADP_cyt  (cytosol)
   Genes: sll0144

67. R580
   UDP_cyt + ATP_cyt <-> ADP_cyt + UTP_cyt  (cytosol)
   Genes: sll1852

68. R581
   CDP_cyt + ATP_cyt <-> CTP_cyt + ADP_cyt  (cytosol)
   Genes: sll1852

69. R586
   dTMP_cyt + ATP_cyt <-> ADP_cyt + dTDP_cyt  (cytosol)
   Genes: slr0379

70. R587
   dUMP_cyt + ATP_cyt <-> ADP_cyt + dUDP_cyt  (cytosol)
   Genes: slr0379

71. R592
   ATP_cyt + dTDP_cyt <-> ADP_cyt + dTTP_cyt  (cytosol)
   Genes: sll1852

72. R83
   0.7772 dGTP_cyt + 0.8487 dATP_cyt + 0.8517 dTTP_cyt + 0.7749 dCTP_cyt -> 3.2525 Diphosphate_cyt + DNA component of biomass_cyt  (cytosol)
   Genes: BioDNA

73. R258
   D-Glucose 1-phosphate_cyt + UTP_cyt <-> Diphosphate_cyt + UDP-glucose_cyt  (cytosol)

74. R269
   H2O_cyt + Heme_cyt + trans,trans-Farnesyl diphosphate_cyt <-> Diphosphate_cyt + Heme O_cyt  (cytosol)
   Genes: sll1899

75. R384
   Nicotinate D-ribonucleotide_cyt + ATP_cyt <-> Deamino-NAD+_cyt + Diphosphate_cyt  (cytosol)
   Genes: sll1916

76. R385
   Nicotinate D-ribonucleotide_cyt + ATP_cyt <-> Deamino-NAD+_cyt + Diphosphate_cyt  (cytosol)
   Genes: slr0787

77. R389
   Nicotinate D-ribonucleotide_cyt + Diphosphate_cyt <-> H+_cyt + Nicotinate_cyt + 5-Phospho-alpha-D-ribose 1-diphosphate_cyt  (cytosol)
   Genes: slr0788

78. R36
   (S)-1-Pyrroline-5-carboxylate_cyt + NADPH_cyt + H+_cyt -> L-Proline_cyt + NADP+_cyt  (cytosol)
   Genes: slr0661

79. R93
   Phytoene_cyt + NADP+_cyt -> Phytofluene_cyt + NADPH_cyt + H+_cyt  (cytosol)
   Genes: slr1254

80. R69
   NADPH_cyt + L-Aspartate 4-semialdehyde_cyt + H+_cyt -> L-Homoserine_cyt + NADP+_cyt  (cytosol)
   Genes: sll0455

81. R94
   Phytofluene_cyt + NADP+_cyt -> NADPH_cyt + H+_cyt + zeta-Carotene_cyt  (cytosol)
   Genes: slr1254

82. R70
   4-Phospho-L-aspartate_cyt + NADPH_cyt + H+_cyt -> Orthophosphate_cyt + L-Aspartate 4-semialdehyde_cyt + NADP+_cyt  (cytosol)
   Genes: slr0549

83. R146
   5,10-Methylenetetrahydrofolate_cyt + NADP+_cyt <-> NADPH_cyt + 5,10-Methenyltetrahydrofolate_cyt  (cytosol)
   Genes: sll0753

84. R73
   L-2,3-Dihydrodipicolinate_cyt + NADPH_cyt + H+_cyt -> 2,3,4,5-Tetrahydrodipicolinate_cyt + NADP+_cyt  (cytosol)
   Genes: sll1058

85. R155
   NADPH_cyt + NAD+_cyt <-> NADH_cyt + NADP+_cyt  (cytosol)
   Genes: (slr1239) and (slr1434)

86. R211
   H2O_cyt + Glycine_cyt + NAD+_cyt <-> H+_cyt + NH3_cyt + NADH_cyt + Glyoxylate_cyt  (cytosol)
   Genes: sll1682

87. R218
   NAD+_cyt + 3-Phospho-D-glycerate_cyt <-> 3-Phosphonooxypyruvate_cyt + H+_cyt + NADH_cyt  (cytosol)
   Genes: sll1908

88. R260
   D-Glyceraldehyde_cyt + H2O_cyt + NAD+_cyt <-> D-Glycerate_cyt + H+_cyt + NADH_cyt  (cytosol)
   Genes: slr0091

89. R263
   sn-Glycerol 3-phosphate_cyt + NAD+_cyt <-> H+_cyt + Glycerone phosphate_cyt + NADH_cyt  (cytosol)
   Genes: slr1755

90. R500
   H+_cyt + NADH_cyt + Acetate_cyt -> H2O_cyt + Acetaldehyde_cyt + NAD+_cyt  (cytosol)
   Genes: slr0091

91. R47
   H2O_cyt + H+_cyt + HCO3-_cyt + 2 ATP_cyt + L-Glutamine_cyt -> Carbamoyl phosphate_cyt + Orthophosphate_cyt + 2 ADP_cyt + L-Glutamate_cyt  (cytosol)
   Genes: (sll0370) and (sll1498) and (slr1616)

92. R437
   Orthophosphate_cyt + D-Fructose 6-phosphate_cyt -> H2O_cyt + Acetyl phosphate_cyt + D-Erythrose 4-phosphate_cyt  (cytosol)
   Genes: slr0453

93. R52
   H2O_cyt + L-Arginine_cyt -> NH3_cyt + L-Citrulline_cyt  (cytosol)
   Genes: sll1336

94. R161
   NH4+_cyt <-> H+_cyt + NH3_cyt  (cytosol)
   Genes: none (spontaneous)

95. R507
   L-Alanine_cyt + H2O_cyt + NAD+_cyt <-> H+_cyt + NH3_cyt + NADH_cyt + Pyruvate_cyt  (cytosol)
   Genes: sll1682

96. R501
   H+_cyt + Acetaldehyde_cyt + NADH_cyt -> Ethanol_cyt + NAD+_cyt  (cytosol)
   Genes: sll0990

97. R61
   2 H2O_cyt + NAD+_cyt + L-1-Pyrroline-3-hydroxy-5-carboxylate_cyt -> H+_cyt + NADH_cyt + L-erythro-4-Hydroxyglutamate_cyt  (cytosol)
   Genes: sll1561

98. R504
   (S)-Malate_cyt + NAD+_cyt <-> H+_cyt + NADH_cyt + Oxaloacetate_cyt  (cytosol)
   Genes: sll0891

99. R516
   NAD+_cyt + (R)-Lactate_cyt <-> H+_cyt + NADH_cyt + Pyruvate_cyt  (cytosol)
   Genes: slr1556

100. R624
   H+_cyt + NADH_cyt + Reduced FMN_cyt + Oxygen_cyt -> H2O_cyt + Dimethylbenzimidazole_cyt + NAD+_cyt + D-Erythrose 4-phosphate_cyt  (cytosol)
   Genes: (slr1719) or (slr0001)

101. R57
   H2O_cyt + 4-Guanidinobutanoate_cyt -> 4-Aminobutanoate_cyt + Urea_cyt  (cytosol)
   Genes: (sll1077) or (sll0228)

102. R58
   H2O_cyt + Urea_cyt -> 2 NH3_cyt + CO2_cyt  (cytosol)
   Genes: (sll0420) and (sll1750) and (slr1256)

103. R448
   H2O_cyt [cytosol] + NADPH_cyt [cytosol] + Plastoquinone-9_tlm [thylakoid membrane] + 4 H+_cyt [cytosol] + CO2_cyt [cytosol] -> Plastoquinol-9_tlm [thylakoid membrane] + HCO3-_cyt [cytosol] + 4 H+_tll [thylakoid lumen] + NADP+_cyt [cytosol]
   Genes: (slr1281) and (sll1732) and (sll0520) and (sll0027) and (ssr1386) and (slr0844) and (sll0223) and (sll1733) and (sll1734) and (sll0522) and (sll0519) and (slr1291) and (slr0331) and (sll0521) and (sll0026) and (slr1279) and (slr0261) and (slr1280) and (slr1623) and (sll1262) and (slr2007) and (slr2009) and (ssl0352) and (slr1302)

104. R160
   2 Glutathione_cyt + NADP+_cyt <-> NADPH_cyt + H+_cyt + Glutathione disulfide_cyt  (cytosol)
   Genes: (slr0600) and (slr1562) and (ssr2061)

105. R95
   NADPH_cyt + H+_cyt + Oxygen_cyt + zeta-Carotene_cyt -> 2 H2O_cyt + Neurosporene_cyt + NADP+_cyt  (cytosol)
   Genes: (sll0033) and (slr0940)

106. R66
   H2O_cyt + O-Phospho-L-homoserine_cyt -> Orthophosphate_cyt + L-Threonine_cyt  (cytosol)
   Genes: sll1172

107. R438
   Orthophosphate_cyt + D-Fructose 6-phosphate_cyt -> H2O_cyt + Acetyl phosphate_cyt + D-Erythrose 4-phosphate_cyt  (cytosol)
   Genes: sll0529

108. R67
   H2O_cyt + O-Phospho-L-homoserine_cyt -> Orthophosphate_cyt + L-Threonine_cyt  (cytosol)
   Genes: sll1688

109. R439
   Orthophosphate_cyt + D-Xylulose 5-phosphate_cyt -> H2O_cyt + D-Glyceraldehyde 3-phosphate_cyt + Acetyl phosphate_cyt  (cytosol)
   Genes: slr0453

110. R74
   H2O_cyt + L-Glutamate_cyt + 2,3,4,5-Tetrahydrodipicolinate_cyt -> LL-2,6-Diaminoheptanedioate_cyt + 2-Oxoglutarate_cyt  (cytosol)
   Genes: sll0480

111. R51
   2 H+_cyt + 2-Oxoglutarate_cyt + 2 Reduced ferredoxin_cyt + L-Glutamine_cyt -> 2 L-Glutamate_cyt + 2 Oxidized ferredoxin_cyt  (cytosol)
   Genes: sll1499

112. R37
   L-Glutamate_cyt + Acetyl-CoA_cyt -> N-Acetyl-L-glutamate_cyt + CoA_cyt  (cytosol)
   Genes: sll1883

113. R496
   CoA_cyt + Pyruvate_cyt + NAD+_cyt -> H+_cyt + CO2_cyt + Acetyl-CoA_cyt + NADH_cyt  (cytosol)
   Genes: sll1841

114. R739
   H+_cyt + NADH_cyt + Oxygen_cyt + Precorrin 3A_cyt -> H2O_cyt + NAD+_cyt + Precorrin 3B_cyt  (cytosol)

115. R77
   H2O_cyt + L-Aspartate_cyt + ATP_cyt + L-Glutamine_cyt -> L-Asparagine_cyt + Diphosphate_cyt + AMP_cyt + L-Glutamate_cyt  (cytosol)

116. R551
   Diphosphate_cyt + AMP_cyt <-> Adenine_cyt + 5-Phospho-alpha-D-ribose 1-diphosphate_cyt  (cytosol)
   Genes: sll1430

117. R13
   5-Phospho-alpha-D-ribose 1-diphosphate_cyt + Anthranilate_cyt -> N-(5-Phospho-D-ribosyl)anthranilate_cyt + Diphosphate_cyt  (cytosol)
   Genes: slr1867

118. R560
   H2O_cyt + Xanthosine 5'-phosphate_cyt + ATP_cyt + L-Glutamine_cyt <-> GMP_cyt + Diphosphate_cyt + AMP_cyt + L-Glutamate_cyt  (cytosol)
   Genes: slr0213

119. R575
   Diphosphate_cyt + Orotidine 5'-phosphate_cyt <-> 5-Phospho-alpha-D-ribose 1-diphosphate_cyt + Orotate_cyt  (cytosol)
   Genes: slr0185

120. R271
   ATP_cyt + 5-Phospho-alpha-D-ribose 1-diphosphate_cyt -> 1-(5-Phospho-D-ribosyl)-ATP_cyt + Diphosphate_cyt  (cytosol)
   Genes: (sll0900) and (slr1560)

121. R272
   H2O_cyt + 1-(5-Phospho-D-ribosyl)-ATP_cyt -> Diphosphate_cyt + Phosphoribosyl-AMP_cyt  (cytosol)
   Genes: slr0608

122. R273
   H2O_cyt + Phosphoribosyl-AMP_cyt -> 5-(5-Phospho-D-ribosylaminoformimino)-1-(5-phosphoribosyl)-imidazole-4-carboxamide_cyt  (cytosol)
   Genes: slr0608

123. R274
   5-(5-Phospho-D-ribosylaminoformimino)-1-(5-phosphoribosyl)-imidazole-4-carboxamide_cyt -> N-(5'-Phospho-D-1'-ribulosylformimino)-5-amino-1-(5''-phospho-D-ribosyl)-4-imidazolecarboxamide_cyt  (cytosol)
   Genes: slr0652

124. R275
   N-(5'-Phospho-D-1'-ribulosylformimino)-5-amino-1-(5''-phospho-D-ribosyl)-4-imidazolecarboxamide_cyt + L-Glutamine_cyt -> 1-(5'-Phosphoribosyl)-5-amino-4-imidazolecarboxamide_cyt + L-Glutamate_cyt + D-erythro-1-(Imidazol-4-yl)glycerol 3-phosphate_cyt  (cytosol)
   Genes: sll1893

125. R38
   N-Acetylornithine_cyt + L-Glutamate_cyt -> L-Ornithine_cyt + N-Acetyl-L-glutamate_cyt  (cytosol)
   Genes: sll1883

126. R42
   N-Acetyl-L-glutamate_cyt + ATP_cyt -> N-Acetyl-L-glutamate 5-phosphate_cyt + ADP_cyt  (cytosol)
   Genes: slr1898

127. R62
   2-Oxoglutarate_cyt + L-erythro-4-Hydroxyglutamate_cyt <-> D-4-Hydroxy-2-oxoglutarate_cyt + L-Glutamate_cyt  (cytosol)
   Genes: sll0402

128. R82
   0.14 L-Tryptophan_cyt + 1.029 L-Leucine_cyt + 0.666 Glycine_cyt + 0.09 L-Cysteine_cyt + 0.454 L-Aspartate_cyt + 0.496 L-Threonine_cyt + 0.177 L-Methionine_cyt + 0.455 L-Arginine_cyt + 0.263 L-Tyrosine_cyt + 0.766 L-Alanine_cyt + 0.366 L-Asparagine_cyt + 0.524 L-Serine_cyt + 0.608 L-Valine_cyt + 0.502 L-Glutamine_cyt + 0.168 L-Histidine_cyt + 0.566 L-Isoleucine_cyt + 0.378 L-Lysine_cyt + 0.546 L-Glutamate_cyt + 0.362 L-Phenylalanine_cyt + 0.463 L-Proline_cyt -> 9.0197 H2O_cyt + Protein component of biomass_cyt  (cytosol)
   Genes: BioPro

129. R78
   H2O_cyt + L-Asparagine_cyt -> L-Aspartate_cyt + NH3_cyt  (cytosol)
   Genes: sll0422

130. R582
   UTP_cyt + NH3_cyt + ATP_cyt -> CTP_cyt + Orthophosphate_cyt + ADP_cyt  (cytosol)
   Genes: sll1443

131. R440
   Orthophosphate_cyt + D-Xylulose 5-phosphate_cyt -> H2O_cyt + D-Glyceraldehyde 3-phosphate_cyt + Acetyl phosphate_cyt  (cytosol)
   Genes: sll0529

132. R79
   H2O_cyt + L-Asparagine_cyt -> L-Aspartate_cyt + NH3_cyt  (cytosol)
   Genes: sll0585

133. R46
   L-Aspartate_cyt + L-Citrulline_cyt + ATP_cyt -> Diphosphate_cyt + N-(L-Arginino)succinate_cyt + AMP_cyt  (cytosol)
   Genes: slr0585

134. R136
   2-Amino-4-hydroxy-6-hydroxymethyl-7,8-dihydropteridine_cyt + ATP_cyt <-> 2-Amino-7,8-dihydro-4-hydroxy-6-(diphosphooxymethyl)pteridine_cyt + AMP_cyt  (cytosol)
   Genes: slr1093

135. R433
   D-Ribose 5-phosphate_cyt + ATP_cyt <-> AMP_cyt + 5-Phospho-alpha-D-ribose 1-diphosphate_cyt  (cytosol)
   Genes: sll0469

136. R557
   H2O_cyt + AMP_cyt <-> Orthophosphate_cyt + Adenosine_cyt  (cytosol)
   Genes: sll1459

137. R518
   Orthophosphate_cyt + Acetyl-CoA_cyt -> Acetyl phosphate_cyt + CoA_cyt  (cytosol)
   Genes: slr2132

138. R497
   CoA_cyt + Pyruvate_cyt + NAD+_cyt -> H+_cyt + CO2_cyt + Acetyl-CoA_cyt + NADH_cyt  (cytosol)
   Genes: slr1096

139. R449
   H2O_cyt [cytosol] + NADPH_cyt [cytosol] + 4 H+_cyt [cytosol] + CO2_cyt [cytosol] + Plastoquinone-9_cym [cytoplasmic membrane] -> HCO3-_cyt [cytosol] + 4 H+_pps [periplasmatic space] + Plastoquinol-9_cym [cytoplasmic membrane] + NADP+_cyt [cytosol]
   Genes: (slr1281) and (sll1732) and (sll0520) and (sll0027) and (ssr1386) and (slr0844) and (sll0223) and (sll1733) and (sll1734) and (sll0522) and (sll0519) and (slr1291) and (slr0331) and (sll0521) and (sll0026) and (slr1279) and (slr0261) and (slr1280) and (slr1623) and (sll1262) and (slr2007) and (slr2009) and (ssl0352) and (slr1302)

140. R197
   D-Glycerate_cyt + NADP+_cyt <-> NADPH_cyt + H+_cyt + Hydroxypyruvate_cyt  (cytosol)
   Genes: sll1908

141. R96
   NADPH_cyt + H+_cyt + Neurosporene_cyt + Oxygen_cyt -> 2 H2O_cyt + Lycopene_cyt + NADP+_cyt  (cytosol)
   Genes: (sll0033) and (slr0940)

142. R107
   H2O_cyt + 4 Porphobilinogen_cyt -> Hydroxymethylbilane_cyt + 4 NH3_cyt  (cytosol)
   Genes: slr1887

143. R108
   Hydroxymethylbilane_cyt -> H2O_cyt + Uroporphyrinogen III_cyt  (cytosol)
   Genes: sll0166

144. R115
   H2O_cyt + Magnesium_cyt + Protoporphyrin_cyt + ATP_cyt -> Orthophosphate_cyt + ADP_cyt + 2 H+_cyt + Magnesium protoporphyrin_cyt  (cytosol)
   Genes: (slr1030) and (slr1055) and (slr1777)

145. R548
   H2O_cyt + dAMP_cyt <-> Orthophosphate_cyt + Deoxyadenosine_cyt  (cytosol)
   Genes: sll1108

146. R549
   H2O_cyt + dAMP_cyt <-> Orthophosphate_cyt + Deoxyadenosine_cyt  (cytosol)
   Genes: sll1459

147. R558
   H2O_cyt + AMP_cyt <-> Orthophosphate_cyt + Adenosine_cyt  (cytosol)
   Genes: sll1108

148. R570
   Carbamoyl phosphate_cyt + L-Aspartate_cyt <-> Orthophosphate_cyt + N-Carbamoyl-L-aspartate_cyt  (cytosol)
   Genes: slr1476

149. R616
   H2O_cyt + 5-Amino-6-(5'-phosphoribitylamino)uracil_cyt <-> Orthophosphate_cyt + 5-Amino-6-(1-D-ribitylamino)uracil_cyt  (cytosol)
   Genes: sll0400

150. R631
   Orthophosphate_cyt + 5'-Methylthioadenosine_cyt -> S-Methyl-5-thio-D-ribose 1-phosphate_cyt + Adenine_cyt  (cytosol)
   Genes: sll0135

151. R632
   S-Methyl-5-thio-D-ribose 1-phosphate_cyt <-> S-Methyl-5-thio-D-ribulose 1-phosphate_cyt  (cytosol)
   Genes: slr1938

152. R637
   Orthophosphate_cyt + Amylose_cyt -> D-Glucose 1-phosphate_cyt  (cytosol)
   Genes: sll1356

153. R239
   D-Glucose 1-phosphate_cyt <-> D-Glucose 6-phosphate_cyt  (cytosol)
   Genes: sll0726

154. R223
   D-Glucose 6-phosphate_cyt <-> D-Fructose 6-phosphate_cyt  (cytosol)
   Genes: slr1349

155. R226
   D-Fructose 6-phosphate_cyt + ATP_cyt -> D-Fructose 1,6-bisphosphate_cyt + ADP_cyt  (cytosol)
   Genes: sll1196

156. R224
   D-Fructose 1,6-bisphosphate_cyt + H2O_cyt -> Orthophosphate_cyt + D-Fructose 6-phosphate_cyt  (cytosol)
   Genes: slr2094

157. R638
   Orthophosphate_cyt + Amylose_cyt -> D-Glucose 1-phosphate_cyt  (cytosol)
   Genes: slr1367

158. R248
   D-Glucose 1-phosphate_cyt + dTTP_cyt -> Diphosphate_cyt + dTDP-glucose_cyt  (cytosol)
   Genes: sll0207

159. R250
   dTDP-glucose_cyt <-> dTDP-galactose_cyt  (cytosol)
   Genes: sll0244

160. R251
   dTDP-glucose_cyt <-> dTDP-galactose_cyt  (cytosol)
   Genes: slr1067

161. R252
   dTDP-glucose_cyt <-> dTDP-galactose_cyt  (cytosol)
   Genes: slr1078

162. R253
   dTDP-glucose_cyt -> H2O_cyt + 4,6-Dideoxy-4-oxo-dTDP-D-glucose_cyt  (cytosol)
   Genes: slr0836

163. R131
   H2O_cyt + GTP_cyt -> Formate_cyt + 2-Amino-4-hydroxy-6-(erythro-1,2,3-trihydroxypropyl)dihydropteridinetriphosphate_cyt  (cytosol)
   Genes: slr0426

164. R525
   Formate_cyt + 2 Ferricytochrome b1_cyt_b -> 2 H+_cyt + 2 Ferrocytochrome b1_cyt_b + CO2_cyt  (cytosol)
   Genes: sll1359

165. R49
   2 H+_cyt + Nitrate_cyt + 2 Reduced ferredoxin_cyt -> H2O_cyt + Nitrite_cyt + 2 Oxidized ferredoxin_cyt  (cytosol)
   Genes: sll1454

166. R132
   H2O_cyt + 2-Amino-4-hydroxy-6-(erythro-1,2,3-trihydroxypropyl)dihydropteridinetriphosphate_cyt -> Diphosphate_cyt + Dihydroneopterin phosphate_cyt  (cytosol)
   Genes: (sll1076) or (slr0787) or (slr0920)

167. R133
   H2O_cyt + Dihydroneopterin phosphate_cyt -> Orthophosphate_cyt + 2-Amino-4-hydroxy-6-(D-erythro-1,2,3-trihydroxypropyl)-7,8-_cyt  (cytosol)
   Genes: (sll1076) or (slr0787) or (slr0920)

168. R639
   Orthophosphate_cyt + Glycogen_cyt -> D-Glucose 1-phosphate_cyt + Glycogen granule_cyt_b  (cytosol)
   Genes: sll1356

169. R249
   CTP_cyt + D-Glucose 1-phosphate_cyt -> Diphosphate_cyt + CDP-glucose_cyt  (cytosol)
   Genes: slr0983

170. R633
   D-Glucose 1-phosphate_cyt + ATP_cyt -> Diphosphate_cyt + ADP-glucose_cyt  (cytosol)
   Genes: slr1176

171. R625
   sn-Glycerol 3-phosphate_cyt + ADP-glucose_cyt -> ADP_cyt + 2-(beta-D-Glucosyl)-sn-glycerol 3-phosphate_cyt  (cytosol)
   Genes: sll1566

172. R626
   H2O_cyt + 2-(beta-D-Glucosyl)-sn-glycerol 3-phosphate_cyt -> Orthophosphate_cyt + 2-(beta-D-Glucosyl)-sn-glycerol_cyt  (cytosol)
   Genes: slr0746

173. R640
   Orthophosphate_cyt + Glycogen_cyt -> D-Glucose 1-phosphate_cyt + Glycogen granule_cyt_b  (cytosol)
   Genes: slr1367

174. R636
   Amylose_cyt + Glycogen granule_cyt_b -> Glycogen_cyt  (cytosol)
   Genes: sll0158

175. R641
   Glycogen_cyt + H2O_cyt -> D-Glucose_cyt + Glycogen granule_cyt_b  (cytosol)
   Genes: slr1857

176. R221
   D-Glucose_cyt + ATP_cyt -> D-Glucose 6-phosphate_cyt + ADP_cyt  (cytosol)
   Genes: slr0329

177. R305
   D-Glucose 6-phosphate_cyt -> 1D-myo-Inositol 3-phosphate_cyt  (cytosol)
   Genes: sll1981

178. R307
   H2O_cyt + 1D-myo-Inositol 3-phosphate_cyt -> Orthophosphate_cyt + myo-Inositol_cyt  (cytosol)
   Genes: sll1329

179. R735
   1-Deoxy-D-xylulose 5-phosphate_cyt + 3-Amino-2-oxopropyl phosphate_cyt <-> Orthophosphate_cyt + Pyridoxine phosphate_cyt + 2 H2O_cyt  (cytosol)
   Genes: slr1779

180. R135
   H2O_cyt + NAD+_cyt + Glycolaldehyde_cyt -> H+_cyt + Glycolate_cyt + NADH_cyt  (cytosol)
   Genes: slr0091

181. R50
   Nitrite_cyt + 7 H+_cyt + 6 Reduced ferredoxin_cyt -> 2 H2O_cyt + NH3_cyt + 6 Oxidized ferredoxin_cyt  (cytosol)
   Genes: slr0898

182. R144
   H2O_cyt + 10-Formyltetrahydrofolate_cyt -> Formate_cyt + Tetrahydrofolate_cyt  (cytosol)
   Genes: sll0070

183. R562
   5'-Phosphoribosylglycinamide_cyt + Formate_cyt + ATP_cyt -> Orthophosphate_cyt + ADP_cyt + 5'-Phosphoribosyl-N-formylglycinamide_cyt  (cytosol)
   Genes: slr0861

184. R537
   H2O_cyt + 5'-Phosphoribosyl-N-formylglycinamide_cyt + ATP_cyt + L-Glutamine_cyt -> Orthophosphate_cyt + ADP_cyt + L-Glutamate_cyt + 2-(Formamido)-N1-(5'-phosphoribosyl)acetamidine_cyt  (cytosol)
   Genes: (sll1056) and (slr0519) and (slr0520)

185. R103
   ATP_cyt + L-Glutamate_cyt + tRNA(Glu)_cyt -> Diphosphate_cyt + AMP_cyt + L-Glutamyl-tRNA(Glu)_cyt  (cytosol)
   Genes: sll0179

186. R104
   NADPH_cyt + H+_cyt + L-Glutamyl-tRNA(Glu)_cyt -> (S)-4-Amino-5-oxopentanoate_cyt + tRNA(Glu)_cyt + NADP+_cyt  (cytosol)
   Genes: slr1808

187. R261
   Glycerol_cyt + NADP+_cyt <-> D-Glyceraldehyde_cyt + NADPH_cyt + H+_cyt  (cytosol)
   Genes: slr0942

188. R102
   beta-Carotene_cyt + NADPH_cyt + H+_cyt + Oxygen_cyt -> H2O_cyt + H+_cyt + Echinenone_cyt + NADP+_cyt  (cytosol)
   Genes: slr0088

189. R145
   H2O_cyt + 5,10-Methenyltetrahydrofolate_cyt <-> H+_cyt + 10-Formyltetrahydrofolate_cyt  (cytosol)
   Genes: sll0753

190. R117
   NADPH_cyt + H+_cyt + Magnesium protoporphyrin monomethyl ester_cyt + Oxygen_cyt -> H2O_cyt + 13(1)-Hydroxy-magnesium-protoporphyrin IX 13-monomethyl ester_cyt + NADP+_cyt  (cytosol)
   Genes: slr0905

191. R147
   H2O_cyt + ATP_cyt -> Orthophosphate_cyt + ADP_cyt  (cytosol)

192. R166
   H2O_cyt + Phosphatidate MGDG cyt -> Orthophosphate_cyt + 1,2-Diacyl-sn-glycerol MGDG cyt  (cytosol)
   Genes: sll0545

193. R169
   ATP_cyt + 1,2-Diacyl-sn-glycerol MGDG cyt -> ADP_cyt + Phosphatidate MGDG cyt  (cytosol)
   Genes: slr0054

194. R177
   UDP-glucose_cyt + 1,2-Diacyl-sn-glycerol MGDG cyt -> UDP_cyt + 3-D-Glucosyl-1,2-diacylglycerol MGDG cyt  (cytosol)
   Genes: sll1377

195. R591
   UDP_cyt + Thioredoxin_cyt -> Thioredoxin disulfide_cyt + H2O_cyt + dUDP_cyt  (cytosol)
   Genes: (slr0591) and (slr1164)

196. R167
   H2O_cyt + Phosphatidate DGDG cyt -> Orthophosphate_cyt + 1,2-Diacyl-sn-glycerol DGDG cyt  (cytosol)
   Genes: sll0545

197. R170
   1,2-Diacyl-sn-glycerol DGDG cyt + ATP_cyt -> ADP_cyt + Phosphatidate DGDG cyt  (cytosol)
   Genes: slr0054

198. R178
   1,2-Diacyl-sn-glycerol DGDG cyt + UDP-glucose_cyt -> UDP_cyt + 3-D-Glucosyl-1,2-diacylglycerol DGDG cyt  (cytosol)
   Genes: sll1377

199. R180
   3-D-Glucosyl-1,2-diacylglycerol DGDG cyt <-> 1,2-Diacyl-3-beta-D-galactosyl-sn-glycerol DGDG cyt  (cytosol)

200. R181
   2 1,2-Diacyl-3-beta-D-galactosyl-sn-glycerol DGDG cyt -> 1,2-Diacyl-sn-glycerol DGDG cyt + Digalactosyl-diacylglycerol DGDG cyt  (cytosol)
   Genes: slr1508

201. R86
   0.1 Phosphatidylglycerol PG cyt + 0.255 Sulfoquinovosyldiacylglycerol SQDG cyt + 0.38 1,2-Diacyl-3-beta-D-galactosyl-sn-glycerol MGDG cyt + 0.265 Digalactosyl-diacylglycerol DGDG cyt -> Lipid component of biomass_cyt  (cytosol)
   Genes: BioLip

202. R168
   H2O_cyt + Phosphatidate SQDG cyt -> Orthophosphate_cyt + 1,2-Diacyl-sn-glycerol SQDG cyt  (cytosol)
   Genes: sll0545

203. R171
   1,2-Diacyl-sn-glycerol SQDG cyt + ATP_cyt -> ADP_cyt + Phosphatidate SQDG cyt  (cytosol)
   Genes: slr0054

204. R176
   1,2-Diacyl-sn-glycerol SQDG cyt + UDP-6-sulfoquinovose_cyt -> UDP_cyt + Sulfoquinovosyldiacylglycerol SQDG cyt  (cytosol)
   Genes: slr0384

205. R174
   H2O_cyt + Phosphatidylglycerophosphate PG cyt -> Orthophosphate_cyt + Phosphatidylglycerol PG cyt  (cytosol)

206. R188
   H2O_cyt + Adenosine 3',5'-bisphosphate_cyt -> Orthophosphate_cyt + AMP_cyt  (cytosol)
   Genes: sll0895

207. R191
   H2O_cyt + Glycine_cyt + 5,10-Methylenetetrahydrofolate_cyt <-> L-Serine_cyt + Tetrahydrofolate_cyt  (cytosol)
   Genes: sll1931

208. R17
   L-Serine_cyt + Indoleglycerol phosphate_cyt -> H2O_cyt + D-Glyceraldehyde 3-phosphate_cyt + L-Tryptophan_cyt  (cytosol)
   Genes: (slr0543) and (slr0966)

209. R194
   H2O_cyt + S-Adenosyl-L-homocysteine_cyt -> L-Homocysteine_cyt + Adenosine_cyt  (cytosol)
   Genes: sll1234

210. R193
   L-Homocysteine_cyt + 5-Methyltetrahydrofolate_cyt -> L-Methionine_cyt + Tetrahydrofolate_cyt  (cytosol)
   Genes: slr0212

211. R196
   H2O_cyt + L-Methionine_cyt + ATP_cyt -> Orthophosphate_cyt + Diphosphate_cyt + S-Adenosyl-L-methionine_cyt  (cytosol)
   Genes: sll0927

212. R111
   Coproporphyrinogen III_cyt + 2 S-Adenosyl-L-methionine_cyt -> 2 5'-Deoxyadenosine_cyt + 2 L-Methionine_cyt + 2 CO2_cyt + Protoporphyrinogen IX_cyt  (cytosol)
   Genes: sll1876

213. R664
   Aminoimidazole ribotide_cyt + S-Adenosyl-L-methionine_cyt <-> Formate_cyt + 5'-Deoxyadenosine_cyt + L-Methionine_cyt + CO_cyt + 4-Amino-2-methyl-5-phosphomethylpyrimidine_cyt  (cytosol)
   Genes: slr0118

214. R665
   ATP_cyt + 4-Amino-2-methyl-5-phosphomethylpyrimidine_cyt -> 2-Methyl-4-amino-5-hydroxymethylpyrimidine diphosphate_cyt + ADP_cyt  (cytosol)

215. R667
   4-Methyl-5-(2-phosphoethyl)-thiazole_cyt + 2-Methyl-4-amino-5-hydroxymethylpyrimidine diphosphate_cyt + H+_cyt -> Thiamin monophosphate_cyt + Diphosphate_cyt  (cytosol)
   Genes: sll0635

216. R668
   Thiamin monophosphate_cyt + ATP_cyt -> ADP_cyt + Thiamin diphosphate_cyt  (cytosol)
   Genes: slr1787

217. R284
   Thiamin diphosphate_cyt + Pyruvate_cyt -> 2-(alpha-Hydroxyethyl)thiamine diphosphate_cyt + CO2_cyt  (cytosol)
   Genes: (sll0065) and (sll1981) and (slr2088)

218. R285
   2-(alpha-Hydroxyethyl)thiamine diphosphate_cyt + Pyruvate_cyt -> Thiamin diphosphate_cyt + 2-Acetolactate_cyt  (cytosol)
   Genes: (sll0065) and (sll1981) and (slr2088)

219. R287
   NADPH_cyt + H+_cyt + 2-Acetolactate_cyt -> 2,3-Dihydroxy-3-methylbutanoate_cyt + NADP+_cyt  (cytosol)
   Genes: sll1363

220. R330
   (3R)-3-Hydroxybutanoyl-[acyl-carrier protein]_cyt + NADP+_cyt <-> NADPH_cyt + H+_cyt + Acetoacetyl-[acp]_cyt  (cytosol)
   Genes: sll5079

221. R118
   NADPH_cyt + H+_cyt + Magnesium protoporphyrin monomethyl ester_cyt + Oxygen_cyt -> H2O_cyt + 13(1)-Hydroxy-magnesium-protoporphyrin IX 13-monomethyl ester_cyt + NADP+_cyt  (cytosol)
   Genes: sll1214

222. R202
   H2O_cyt + Oxygen_cyt + Glyoxylate_cyt -> H2O2_cyt + Oxalate_cyt  (cytosol)
   Genes: sll1556

223. R56
   H2O2_cyt + 5-Guanidino-2-oxopentanoate_cyt -> H2O_cyt + 4-Guanidinobutanoate_cyt + CO2_cyt  (cytosol)
   Genes: none (spontaneous)

224. R209
   H2O_cyt + Glycine_cyt + Oxygen_cyt -> NH3_cyt + H2O2_cyt + Glyoxylate_cyt  (cytosol)
   Genes: slr0633

225. R157
   2 H2O2_cyt -> 2 H2O_cyt + Oxygen_cyt  (cytosol)
   Genes: sll1987

226. R210
   H2O_cyt + 3'-Phosphoadenylyl sulfate_cyt -> Orthophosphate_cyt + Adenylyl sulfate_cyt  (cytosol)
   Genes: sll0895

227. R186
   Adenylyl sulfate_cyt + ATP_cyt -> ADP_cyt + 3'-Phosphoadenylyl sulfate_cyt  (cytosol)
   Genes: slr0676